Nitrogen cycle - Salinimicrobium sp. 3283s
KEGG pathway sazs01310
Organism: Salinimicrobium sp. 3283s (Prokaryotes > Bacteria > Bacteroidota > Salinimicrobium)
Projected from a reference pathway through KEGG orthologs, so not all of it need apply to this organism.
Only part of this genome's gene assignments is listed here.
Class: Pathway map

This map is essentially the same as map00910 Nitrogen metabolism, but an emphasis here is how chemical compounds are transformed as a biogeochemical cycle and how different microorganisms are involved in specific transformation processes represented by KEGG module M numbers. They include: nitrogen fixation of converting atmospheric nitrogen to ammonia by diazotrophs, such as Rhizobium and Klebsiella, nitrification or oxidation of ammonia to nitrite and nitrate by denitrifying bacteria, such as Nitrosospira, denitrification or reduction of nitrate ultimately to molecular nitrogen by denitrifying bacteria, such as Pseudomonas, dissimilatory nitrate reduction from nitrate to ammonia by many bacteria including Enterobacteria, and annamox or anaerobic ammonium oxidation for conversion of nitrite and ammonium ion directly to molecular nitrogen by certain Planctomycetota. In the nitrogen cycle, eukaryotes are involved only in the energy-consuming assimilatory nitrate reduction. More details of organism groups responsible for each transformation step can be viewed from Taxonomy mapping.

Reactions
Nitrite => Nitric oxide. Nitric oxide + H2O + Ferricytochrome c <=> Nitrite + Ferrocytochrome c + H+ (R00783, EC 1.7.2.1). Catalysed by nitrite reductase (NO-forming): nirK (VS868_09015).
Nitrite => Nitric oxide. Nitric oxide + H2O + Oxidized azurin <=> Nitrite + Reduced azurin + H+ (R00785, EC 1.7.2.1). Catalysed by nitrite reductase (NO-forming): nirK.
